MegaModel for ASV00011 from 11 GCFs (ModelSEED/ProjectNotebooks): Terpenoid backbone biosynthesis
Organism: an organism or community that the file does not name
3 reactions and 3 genes.
The model file names no subsystems; reactions are grouped by the subsystem or pathway that their identifiers have in BiGG, VMH, KEGG or MetaCyc, so a group may be only a fragment of its pathway.

reaction | equation | compartment | EC | gene rule | PMID
GGTT: geranylgeranyltranstransferase | 2-trans,6-trans,10-trans-geranylgeranyl diphosphate(3-) + Isopentenyl diphosphate => all-trans-Pentaprenyl diphosphate + Diphosphate | cytosol | 2.5.1.81 | LLNZ_RS05650 or LLNZ_RS01035 or LLNZ_RS05655 | -
PPTT: trans-pentaprenyltranstransferase | Isopentenyl diphosphate + all-trans-Pentaprenyl diphosphate => all-trans-Hexaprenyl diphosphate + Diphosphate | cytosol | 2.5.1.90 | LLNZ_RS05650 or LLNZ_RS01035 or LLNZ_RS05655 | -
HETT: all-trans-Heptaprenyltransferase | all-trans-Heptaprenyl diphosphate + Isopentenyl diphosphate => all-trans-Octaprenyl diphosphate + Diphosphate | cytosol | 2.5.1.90 | - | -